Pathway: Pentose phosphate pathway - Bartonella sp. WD16.2
KEGG pathway barw00030
Organism: Bartonella sp. WD16.2 (Prokaryotes > Bacteria > Alphaproteobacteria > Bartonella)
Genes are placed on KEGG's reference pathway by orthology. The organism may not use every step.
Class: Metabolism > Carbohydrate metabolism

Pentose phosphate pathway (Pentose phosphate cycle) (module M00004, partly present):
(1) beta-D-Glucose 6-phosphate => D-Glucono-1,5-lactone 6-phosphate. Reaction R02736 or R10907. No gene is listed for this step.
(2) D-Glucono-1,5-lactone 6-phosphate => 6-Phospho-D-gluconate. Reaction R02035. No gene is listed for this step.
(3) 6-Phospho-D-gluconate => D-Ribulose 5-phosphate. Reaction R01528 or R10221. No gene is listed for this step.
(4) D-Ribulose 5-phosphate <=> D-Xylulose 5-phosphate (R01529, EC 5.1.3.1). Catalysed by ribulose-phosphate 3-epimerase: BWD162_007340.
(5) From the product of step 3: D-Ribulose 5-phosphate <=> D-Ribose 5-phosphate. D-Ribose 5-phosphate <=> D-Ribulose 5-phosphate (R01056, EC 5.3.1.6). Catalysed by ribose 5-phosphate isomerase A: BWD162_004530.
(6) D-Ribose 5-phosphate + D-Xylulose 5-phosphate <=> Sedoheptulose 7-phosphate + D-Glyceraldehyde 3-phosphate. Sedoheptulose 7-phosphate + D-Glyceraldehyde 3-phosphate <=> D-Ribose 5-phosphate + D-Xylulose 5-phosphate (R01641, EC 2.2.1.1). Catalysed by transketolase: BWD162_013410.
(7) Sedoheptulose 7-phosphate + D-Glyceraldehyde 3-phosphate <=> D-Erythrose 4-phosphate + D-Fructose 6-phosphate. Reaction R08575. No gene is listed for this step.
(8) D-Erythrose 4-phosphate + D-Xylulose 5-phosphate <=> D-Fructose 6-phosphate + D-Glyceraldehyde 3-phosphate. D-Fructose 6-phosphate + D-Glyceraldehyde 3-phosphate <=> D-Erythrose 4-phosphate + D-Xylulose 5-phosphate (R01067, EC 2.2.1.1). Catalysed by transketolase: BWD162_013410.
(9) D-Fructose 6-phosphate <=> alpha-D-Glucose 6-phosphate. alpha-D-Glucose 6-phosphate <=> D-Fructose 6-phosphate (R13199, EC 5.3.1.9). Catalysed by glucose-6-phosphate isomerase: BWD162_001440.
(10) alpha-D-Glucose 6-phosphate <=> beta-D-Glucose 6-phosphate (R02739, EC 5.3.1.9). Catalysed by glucose-6-phosphate isomerase: BWD162_001440.

Further reactions:
D-Fructose 1,6-bisphosphate <=> D-Glyceraldehyde 3-phosphate. D-Fructose 1,6-bisphosphate <=> Glycerone phosphate + D-Glyceraldehyde 3-phosphate (R01068, EC 4.1.2.13). Catalysed by fructose-bisphosphate aldolase, class I: BWD162_013380.
D-Ribose 5-phosphate <=> 5-Phospho-alpha-D-ribose 1-diphosphate. ATP + D-Ribose 5-phosphate <=> AMP + 5-Phospho-alpha-D-ribose 1-diphosphate (R01049, EC 2.7.6.1). Catalysed by ribose-phosphate pyrophosphokinase: BWD162_009660.
D-Fructose 1,6-bisphosphate => D-Fructose 6-phosphate. D-Fructose 1,6-bisphosphate + H2O <=> D-Fructose 6-phosphate + Orthophosphate (R00762, EC 3.1.3.11). Catalysed by fructose-1,6-bisphosphatase II / sedoheptulose-1,7-bisphosphatase: BWD162_007630.
alpha-D-Glucose 6-phosphate <=> beta-D-Fructose 6-phosphate (R02740, EC 5.3.1.9). Catalysed by glucose-6-phosphate isomerase: BWD162_001440.
alpha-D-Ribose 1-phosphate <=> D-Ribose 5-phosphate (R01057, EC 5.4.2.2). Catalysed by phosphoglucomutase: BWD162_012420.

Modules complete in this genome:
PRPP biosynthesis, ribose-5P => PRPP (M00005)
